One subsystem of Path2Models BMID000000140680, a genome-scale metabolic model of Porphyromonas gingivalis (strain TDC60): 19 reactions and 24 genes.
The model assigns no subsystems; reactions are grouped by the KEGG pathway of their KEGG reaction, so a group may be only a fragment of its pathway. Arrows are two-way because the pipeline did not curate directions.

reaction | equation | compartment | EC | gene rule | PMID
D-fructose-1,6-bisphosphate D-glyceraldehyde-3-phosphate-lyase (glycerone-phosphate-forming) | D-fructofuranose 1,6-bisphosphate(4-) ⇌ D-glyceraldehyde 3-phosphate + glycerone phosphate | intracellular | 4.1.2.13 | PGTDC60_1381 or MetaCyc_GJTB_1420_MONOMER | -
D-glyceraldehyde-3-phosphate:NAD+ oxidoreductase (phosphorylating) | H(+) + NADH(2-) + 3-phosphonato-D-glyceroyl phosphate(4-) ⇌ D-glyceraldehyde 3-phosphate + NAD(+) + phosphate | intracellular | 1.2.1.12, 1.2.1.13, 1.2.1.59 | PGTDC60_1297 or MetaCyc_GJTB_1332_MONOMER | -
D-glyceraldehyde-3-phosphate aldose-ketose-isomerase | glycerone phosphate ⇌ D-glyceraldehyde 3-phosphate | intracellular | 5.3.1.1 | PGTDC60_1751 or MetaCyc_GJTB_1798_MONOMER | -
Sedoheptulose-7-phosphate:D-glyceraldehyde-3-phosphate glycolaldehyde transferase | sedoheptulose 7-phosphate(2-) + D-glyceraldehyde 3-phosphate ⇌ D-xylulose 5-phosphate(2-) + D-ribose 5-phosphate | intracellular | 2.2.1.1 | PGTDC60_1387 or MetaCyc_GJTB_1426_MONOMER | -
D-ribose-5-phosphate aldose-ketose-isomerase | D-ribulose 5-phosphate(2-) ⇌ D-ribose 5-phosphate | intracellular | 5.3.1.20, 5.3.1.6 | PGTDC60_1388 or MetaCyc_GJTB_1427_MONOMER | -
D-Ribulose-5-phosphate 3-epimerase | D-xylulose 5-phosphate(2-) ⇌ D-ribulose 5-phosphate(2-) | intracellular | 5.1.3.1 | PGTDC60_0706 or MetaCyc_GJTB_723_MONOMER | -
D-Fructose 6-phosphate:D-glyceraldehyde-3-phosphate glycolaldehyde transferase | D-xylulose 5-phosphate(2-) + D-erythrose 4-phosphate(2-) ⇌ D-glyceraldehyde 3-phosphate + beta-D-fructofuranose 6-phosphate(2-) | intracellular | 2.2.1.1 | PGTDC60_1387 or MetaCyc_GJTB_1426_MONOMER | -
D-glyceraldehyde-3-phosphate:NADP+ oxidoreductase (phosphorylating) | H(+) + 3-phosphonato-D-glyceroyl phosphate(4-) + NADPH ⇌ NADP(+) + D-glyceraldehyde 3-phosphate + phosphate | intracellular | 1.2.1.13, 1.2.1.59 | PGTDC60_1297 | -
(S)-Malate:NADP+ oxidoreductase(oxaloacetate-decarboxylating) | CO(2) + pyruvate + NADPH ⇌ NADP(+) + (S)-malate | intracellular | 1.1.1.38, 1.1.1.39, 1.1.1.40, 4.1.1.3 | PGTDC60_1391 or MetaCyc_GJTB_224_MONOMER or MetaCyc_GJTB_1430_MONOMER | -
(S)-malate:NAD+ oxidoreductase | H(+) + NADH(2-) + oxaloacetate ⇌ NAD(+) + (S)-malate | intracellular | 1.1.1.299, 1.1.1.37, 1.1.1.38 | PGTDC60_0221 | -
(S)-malate:NAD+ oxidoreductase (decarboxylating) | NAD(+) + (S)-malate ⇌ NADH(2-) + CO(2) + pyruvate | intracellular | 1.1.1.38, 1.1.1.39, 1.1.1.40, 4.1.1.3 | PGTDC60_1391 or MetaCyc_GJTB_224_MONOMER or MetaCyc_GJTB_1430_MONOMER | -
ATP:oxaloacetate carboxy-lyase (transphosphorylating;phosphoenolpyruvate-forming) | CO(2) + ADP + phosphoenolpyruvate ⇌ ATP + oxaloacetate | intracellular | 4.1.1.49 | PGTDC60_0624 or MetaCyc_GJTB_636_MONOMER | -
phosphate:oxaloacetate carboxy-lyase (adding phosphate;phosphoenolpyruvate-forming) | H(+) + oxaloacetate + phosphate ⇌ CO(2) + H2O + phosphoenolpyruvate | intracellular | 4.1.1.31 | PGTDC60_0624 | -
ATP:pyruvate,phosphate phosphotransferase | pyruvate + ATP + phosphate ⇌ H(+) + diphosphate(3-) + AMP + phosphoenolpyruvate | intracellular | 2.7.9.1 | PGTDC60_0938 or MetaCyc_GJTB_961_MONOMER | -
(S)-malate:NADP+ oxidoreductase | H(+) + oxaloacetate + NADPH ⇌ NADP(+) + (S)-malate | intracellular | 1.1.1.299, 1.1.1.82 | PGTDC60_0221 or MetaCyc_GJTB_224_MONOMER | -
L-Aspartate:2-oxoglutarate aminotransferase | oxaloacetate + L-glutamate ⇌ 2-oxoglutarate + L-aspartate(1-) | intracellular | 2.6.1.1 | - | -
D-Fructose-1,6-bisphosphate 1-phosphohydrolase | H2O + D-fructofuranose 1,6-bisphosphate(4-) ⇌ beta-D-fructofuranose 6-phosphate(2-) + phosphate | intracellular | 3.1.3.11 | PGTDC60_1909 or MetaCyc_GJTB_1960_MONOMER | -
Sedoheptulose 1,7-bisphosphate D-glyceraldehyde-3-phosphate-lyase | D-erythrose 4-phosphate(2-) + glycerone phosphate ⇌ sedoheptulose 1,7-bisphosphate(4-) | intracellular | 4.1.2.-, 4.1.2.13 | PGTDC60_1381 | -
ATP:3-phospho-D-glycerate 1-phosphotransferase | 3-phosphonato-D-glyceroyl phosphate(4-) + ADP ⇌ 3-phospho-D-glycerate + ATP | intracellular | 2.7.2.3 | PGTDC60_0623 or MetaCyc_GJTB_635_MONOMER | -

Genes: PGTDC60_1381, MetaCyc_GJTB_1420_MONOMER, PGTDC60_1297, MetaCyc_GJTB_1332_MONOMER, PGTDC60_1751, MetaCyc_GJTB_1798_MONOMER, PGTDC60_1909, MetaCyc_GJTB_1960_MONOMER, PGTDC60_0623, MetaCyc_GJTB_635_MONOMER, PGTDC60_0624, MetaCyc_GJTB_636_MONOMER, PGTDC60_0221, PGTDC60_1387, MetaCyc_GJTB_1426_MONOMER, PGTDC60_1388, MetaCyc_GJTB_1427_MONOMER, PGTDC60_0706, MetaCyc_GJTB_723_MONOMER, PGTDC60_0938, MetaCyc_GJTB_961_MONOMER, PGTDC60_1391, MetaCyc_GJTB_224_MONOMER, MetaCyc_GJTB_1430_MONOMER

Subsystem: Carbon fixation in photosynthetic organisms